Heme synthesis in Homo sapiens
Subsystem of blankName (saracardoso/Metabolic_Models), a genome-scale metabolic model of Homo sapiens. It holds 4 reactions and 2 genes.

reaction | equation | compartment | EC | gene rule | PMID
Protoporphyrinogen Oxidase, Mitochondrial | 3 O2 + 2 protoporphyrinogen IX -> 6 H2O + 2 protoporphyrin | mitochondria | 1.3.3.4 | PPOX | 8771201 Closed in the default model.
Ferrochelatase, Mitochondrial | Fe2+ + protoporphyrin -> 2 H+ + heme | mitochondria | 4.99.1.1 | FECH | 7983009
Protoporphyrinogen Oxidase (Aerobic) | 1.5 O2 + protoporphyrinogen IX -> 3 H2O + protoporphyrin | cytosol | - | - | 21749716 Closed in the default model.
Ferrochelatase, Cytosol | Fe2+ + protoporphyrin -> 2 H+ + heme | cytosol | - | - | 21749716 Closed in the default model.